Gluconeogenesis in Homo sapiens
Subsystem of S1SBMLmodel (Benjamin-Reyes-S/MitoCore-curation-workflow), a genome-scale metabolic model of Homo sapiens. It holds 3 reactions and 4 genes.

- H2O [cytosol] + D-Glucose 6-phosphate [cytosol] + 0.0160651 prot_pool pseudometabolite for unmeasured proteins [autoPACMEN] => Orthophosphate [cytosol] + D-Glucose [cytosol]. G6PPer alpha-D-Glucose 6-phosphate + H2O --> alpha-D-Glucose + Orthophosphate (EC 3.1.3.9), encoded by G6PC1. Closed in the default model.
- H2O [cytosol] + D-Fructose 1,6-bisphosphate [cytosol] + 0.972037 prot_pool pseudometabolite for unmeasured proteins [autoPACMEN] => Orthophosphate [cytosol] + D-Fructose 6-phosphate [cytosol]. FBP beta-D-Fructose 1,6-bisphosphate + H2O --> beta-D-Fructose 6-phosphate + Orthophosphate (EC 3.1.3.11), encoded by FBP1 or FBP2. Closed in the default model.
- Oxaloacetate [cytosol] + GTP [cytosol] + 2.06306 prot_pool pseudometabolite for unmeasured proteins [autoPACMEN] => CO2 [cytosol] + Phosphoenolpyruvate [cytosol] + GDP [cytosol]. PEPCK GTP + oxaloacetate --> GDP + phosphoenolpyruvate + CO2 (EC 4.1.1.32), encoded by PCK1.